Phospholipid Biosynthesis CL(14:0/15:0cycw5/17:0cycw7/14:0) (SMP0604474)

Organism: Escherichia coli W
Category: Metabolite Pathway / Metabolic

Description:
Phospholipids are membrane components in E. coli. The major phospholipids of E. coli are phosphatidylethanolamine, phosphatidylglycerol, and cardiolipin. All phospholipids contain sn-glycerol-3-phosphate esterified with fatty acids at the sn-1 and sn-2 positions. The reaction starts from a glycerone phosphate (dihydroxyacetone phosphate) produced in glycolysis. The glycerone phosphate is transformed into an sn-glycerol 3-phosphate (glycerol 3 phosphate) by NADPH-driven glycerol-3-phosphate dehydrogenase. sn-Glycerol 3-phosphate is transformed to a 1-acyl-sn-glycerol 3-phosphate (lysophosphatidic acid). This can be achieved by an sn-glycerol-3-phosphate acyltransferase that interacts either with a long-chain acyl-CoA or with an acyl-[acp]. The 1-acyl-sn-glycerol 3-phosphate is transformed into a 1,2-diacyl-sn-glycerol 3-phosphate (phosphatidic acid) through a 1-acylglycerol-3-phosphate O-acyltransferase. This compound is then converted into a CPD-diacylglycerol through a CTP phosphatidate cytididyltransferase. CPD-diacylglycerol can be transformed either into an L-1-phosphatidylserine or an L-1-phosphatidylglycerol-phosphate through a phosphatidylserine synthase or a phosphatidylglycerophosphate synthase, respectively. The L-1-phosphatidylserine transforms into L-1-phosphatidylethanolamine through a phosphatidylserine decarboxylase. On the other hand, L-1-phosphatidylglycerol-phosphate gets transformed into an L-1-phosphatidyl-glycerol through a phosphatidylglycerophosphatase. These 2 products combine to produce a cardiolipin and an ethanolamine. The L-1 phosphatidyl-glycerol can also interact with cardiolipin synthase resulting in a glycerol and a cardiolipin.

References:
PMID 8041620, PMID 9278503, PMID 16738553, PMID 10074094, PMID 6251087, PMID 6997313, PMID 1557036, PMID 2995358, PMID 2002065, PMID 9205837, PMID 3042771, PMID 7610040, PMID 3003065, PMID 8195097, PMID 9097040, PMID 2846511, PMID 8940025